One subsystem of AGORA2 Staphylococcus epidermidis NIHLM020, a genome-scale metabolic model of Staphylococcus epidermidis NIHLM020, version 2.01: 11 reactions and 7 genes.

reaction | equation | compartment | EC | gene rule | PMID
Cobinamide adenyltransferase | ATP + Cobinamide + H+ <-> Adenosyl cobinamide + triphosphate(5-) | cytosol | 2.5.1.17 | - | -
Adenosyl cobinamide kinase | Adenosyl cobinamide + ATP -> Adenosyl cobinamide phosphate + ADP + H+ | cytosol | 2.7.1.156 | EQW00_RS03080 [WP_002456635.1] or HMPREF9981_RS10830 | -
Adenosyl cobinamide phosphate guanyltransferase | Adenosyl cobinamide phosphate + GTP + H+ -> Adenosine-GDP-cobinamide + Diphosphate | cytosol | 2.7.1.156 | - | -
Adenosylcobalamin 5-phosphate synthase | Adenosine-GDP-cobinamide + N1-(alpha-D-ribosyl)-5,6-dimethylbenzimidazole -> Adenosylcobalamin + GMP + H+ | cytosol | 3.1.3.73 | - | -
Adenosyl cobinamide kinase (GTP) | Adenosyl cobinamide + GTP -> Adenosyl cobinamide phosphate + GDP + H+ | cytosol | 2.7.1.156 | EQW00_RS03080 [WP_002456635.1] or HMPREF9981_RS10830 | -
Oxygen Independent coproporphyrinogen-III oxidase | 2 S-Adenosyl-L-methionine + Coproporphyrinogen III -> 2 CO2 + 2 5-Deoxyadenosine + 2 L-methionine + Protoporphyrinogen IX | cytosol | 1.3.99.22 | - | -
alpha-ribazole 5-phosphate phosphatase | N1-(5-Phospho-alpha-D-ribosyl)-5,6-dimethylbenzimidazole + H2O -> phosphate + N1-(alpha-D-ribosyl)-5,6-dimethylbenzimidazole | cytosol | 3.1.3.- | - | -
S adenosyl L methionine uroporphyrinogen III C methyltransferase | S-Adenosyl-L-methionine + Uroporphyrinogen III <-> S-Adenosyl-L-homocysteine + H+ + Precorrin 1 | cytosol | - | HMPREF9981_RS10555 or HMPREF9981_RS03235 | -
S adenosyl L methionine precorrin 1 C methyltransferase | S-Adenosyl-L-methionine + Precorrin 1 <-> S-Adenosyl-L-homocysteine + dihydrosirohydrochlorin | cytosol | - | HMPREF9981_RS03235 or HMPREF9981_RS10555 | -
sirohydrochlorin dehydrogenase (NAD) | dihydrosirohydrochlorin + NAD+ -> H+ + NADH + sirohydrochlorin | cytosol | 1.3.1.76, 2.1.1.107 | 979213.3.1599_1.peg or 979213.3.1600_2.peg or 979213.3.71_2.peg | -
sirohydrochlorin ferrochelatase | Fe2+ + sirohydrochlorin -> 3 H+ + Siroheme | cytosol | 2.1.1.107, 1.3.1.76, 4.99.1.4 | - | -

Genes: EQW00_RS03080, HMPREF9981_RS10830, HMPREF9981_RS03235, HMPREF9981_RS10555, 979213.3.1599_1.peg, 979213.3.1600_2.peg, 979213.3.71_2.peg

Subsystem: Vitamin B12 metabolism